C5-branched dibasic acid metabolism in Homo sapiens
Subsystem of blankName (kaist-sbml/BtaSBML2964), a genome-scale metabolic model of Homo sapiens. It holds 8 reactions and 3 genes.

- (3S)-citramalyl-CoA ⇌ H2O + itaconyl-CoA in the mitochondria. (3S)-citramalyl-CoA hydro-lyase (itaconyl-CoA-forming) (EC 4.2.1.56), no gene assigned. KEGG R02491; MetaNetX MNXR96733.
- CoA + GTP + itaconate ⇌ GDP + itaconyl-CoA + Pi in the mitochondria. Itaconate:CoA ligase (GDP-forming) (EC 6.2.1.5), encoded by (SUCLG1 and SUCLG2) or (SUCLA2 and SUCLG1). KEGG R02405; MetaNetX MNXR100883.
- ADP + itaconyl-CoA + Pi ⇌ ATP + CoA + itaconate in the mitochondria. Itaconate:CoA ligase (ADP-forming) (EC 6.2.1.5), encoded by (SUCLG1 and SUCLG2) or (SUCLA2 and SUCLG1). KEGG R02404; MetaNetX MNXR100884.
- (3S)-citramalyl-CoA ⇌ H2O + mesaconyl-CoA in the mitochondria. MAR08665 (EC 4.2.1.56), no gene assigned. MetaNetX MNXR101512.
- ADP + mesaconyl-CoA + Pi ⇌ ATP + CoA + mesaconate in the mitochondria. MAR08667 (EC 6.2.1.5), encoded by (SUCLG1 and SUCLG2) or (SUCLA2 and SUCLG1). MetaNetX MNXR101452.
- CoA + GTP + mesaconate ⇌ GDP + mesaconyl-CoA + Pi in the mitochondria. MAR08668 (EC 6.2.1.5), encoded by (SUCLG1 and SUCLG2) or (SUCLA2 and SUCLG1). MetaNetX MNXR101453.
- H2O + mesaconyl-CoA → acetyl-CoA + pyruvate in the mitochondria. MAR08669, no gene assigned. MetaNetX MNXR101469.
- (3S)-citramalyl-CoA → acetyl-CoA + pyruvate in the mitochondria. (3S)-citramalyl-CoA pyruvate-lyase (acetyl-CoA-forming) (EC 4.1.3.25), no gene assigned. Rhea 22613, 22612; KEGG R00237; MetaNetX MNXR96735.